AGORA2 Bacteroides uniformis ATCC 8492: Glyoxylate and dicarboxylate metabolism
Organism: Bacteroides uniformis ATCC 8492
4 reactions and 3 genes.

1. Glycolaldehyde Dehydrogenase, EC 1.2.1.21
   glycolaldehyde + Water + Nicotinamide adenine dinucleotide -> glycolate + 2 proton + Nicotinamide adenine dinucleotide - reduced  (cytosol)

2. Glycolate dehydrogenase (NAD), EC 1.1.1.26
   glycolate + Nicotinamide adenine dinucleotide <-> glyoxylate + proton + Nicotinamide adenine dinucleotide - reduced  (cytosol)

3. lacaldehyde reductase (S-propane-1,2-diol forming), EC 1.1.1.77
   proton + (S)-lactaldehyde + Nicotinamide adenine dinucleotide - reduced <-> (S)-propane-1,2-diol + Nicotinamide adenine dinucleotide  (cytosol)
   Genes: 411479.1.peg.708

4. Phosphoglycolate Phosphatase, EC 3.1.3.18
   2-phosphonatoglycolate(3-) + Water -> glycolate + hydrogenphosphate  (cytosol)
   Genes: 411479.1.peg.195 or 411479.1.peg.2636